One subsystem of Generated by homology with MetaCyc database (JunGeng/Microbiota-D3), a genome-scale metabolic model of Lachnospiraceae bacterium: 3 reactions and 9 genes.

1. 2,3-dihydroxy-3-methylvalerate hydro-lyase;(R)-2,3-dihydroxy-3-methylpentanoate dehydratase;dihydroxy-acid dehydratase, EC 4.2.1.9
   (R)-2,3-dihydroxy-3-methylpentanoate => (S)-3-methyl-2-oxopentanoate + H2O  (system)
   Genes: WP_009252360.1 or WP_009254938.1 or WP_009255662.1

2. branched-chain-amino-acid aminotransferase;isoleucine transaminase;L-isoleucine:2-oxoglutarate aminotransferase, EC 2.6.1.42
   2-oxoglutarate + L-isoleucine <=> (S)-3-methyl-2-oxopentanoate + L-glutamate  (system)
   Genes: WP_009251127.1

3. (S)-2-aceto-2-hydroxybutanoate synthase;acetohydroxybutanoate synthase;pyruvate:2-oxobutanoate acetaldehydetransferase (decarboxylating), EC 2.2.1.6
   2-oxobutanoate + H+ + pyruvate => (S)-2-aceto-2-hydroxybutanoate + CO2  (system)
   Genes: WP_009252361.1 or WP_009252638.1 or WP_009252639.1 or WP_009252640.1 or WP_016360239.1

Subsystem: L-isoleucine biosynthesis II